alpha-Linolenic acid metabolism in Alistipes sp. CAG:268 (metagenomic species pangenome msp_0214)
Subsystem of Gut microbiome atlas model msp_0214, a genome-scale metabolic model of Alistipes sp. CAG:268 (metagenomic species pangenome msp_0214). It holds 3 reactions.
The model file names no subsystems; reactions are grouped by the subsystem or pathway that their identifiers have in BiGG, VMH, KEGG or MetaCyc, so a group may be only a fragment of its pathway.

1. rxn07679, EC 4.2.1.17, 4.2.1.74
   H2O + trans-2-Enoyl-OPC8-CoA -> 3-Hydroxy-OPC8-CoA  (cytosol)

2. rxn07683, EC 4.2.1.17, 4.2.1.74
   H2O + trans-2-Enoyl-OPC6-CoA -> 3-Hydroxy-OPC6-CoA  (cytosol)

3. rxn07687, EC 4.2.1.17, 4.2.1.74
   H2O + trans-2-Enoyl-OPC4-CoA -> 3-Hydroxy-OPC4-CoA  (cytosol)